AGORA 1.03 Methylobacterium mesophilicum SR1.6/6: Glycerophospholipid metabolism (part 2 of 2)
Organism: Methylobacterium mesophilicum SR1.6/6
182 reactions and 23 genes.

93. anteisoheptadecanoyl-Phosphatidylglycerophosphate phosphohydrolase (PGPPAI17)
   H2O + Phosphatidylglycerophosphate (14-methyl-hexadecanoyl, anteiso-C17) => Phosphatidylglycerol (14-methyl-hexadecanoyl, anteiso-C17) + phosphate  (cytosol)
   Genes: unknown gene

94. anteisoheptadecanoyl-CDPdiacylglycerol-serine O-phosphatidyltransferase (PSSAAI17)
   CDP-1,2-dianteisoheptadecanoylglycerol (14-methyl-hexadecanoyl, anteiso-C17) + L-serine => CMP + H+ + Phosphatidylserine (14-methyl-hexadecanoyl, anteiso-C17)  (cytosol)
   Genes: g.32388.CDS.3163

95. anteisoheptadecanoyl-phosphatidylserine decarboxylase (PSDAI17)
   H+ + Phosphatidylserine (14-methyl-hexadecanoyl, anteiso-C17) => CO2 + Phosphatidylethanolamine (14-methyl-hexadecanoyl, anteiso-C17)  (cytosol)
   Genes: g.32388.CDS.689 or g.32388.CDS.3266

96. anteisoheptadecanoyl-phosphatidic acid phosphatase (PAAI17P)
   H2O + 1,2-dianteisoheptadecanoyl-sn-glycerol 3-phosphate (14-methyl-hexadecanoyl, anteiso-C17) => 1,2-Dianteisoheptadecanoyl-sn-glycerol + phosphate  (cytosol)

97. anteisoheptadecanoyl-Diacylglycerol kinase (IAHDGK)
   1,2-Dianteisoheptadecanoyl-sn-glycerol + ATP => ADP + H+ + 1,2-dianteisoheptadecanoyl-sn-glycerol 3-phosphate (14-methyl-hexadecanoyl, anteiso-C17)  (cytosol)
   Genes: g.32388.CDS.2741

98. isotetradecanoyl-glycerol-3-phosphate O-acyltransferase (G3PATI14)
   Glycerol 3-phosphate + H+ + fa1coa,Iso-C14:0 CoA Isotetradecanoyl-CoA => 1-isotetradecanoyl-sn-glycerol 3-phosphate (12-methyl-tridecanoyl, iso-C14) + CoA  (cytosol)
   Genes: g.32388.CDS.37 and g.32388.CDS.634

99. isotetradecanoyl-1-acylglycerol-3-phosphate O-acyltransferase (ACOAAGPATI14)
   1-isotetradecanoyl-sn-glycerol 3-phosphate (12-methyl-tridecanoyl, iso-C14) + fa1coa,Iso-C14:0 CoA Isotetradecanoyl-CoA => CoA + H+ + 1,2-diisotetradecanoyl-sn-glycerol 3-phosphate (12-methyl-tridecanoyl, iso-C14)  (cytosol)
   Genes: g.32388.CDS.1889 or g.32388.CDS.2120 or g.32388.CDS.3164 or g.32388.CDS.2666

100. isotetradecanoyl-phosphatidate cytidylyltransferase (DASYNI14)
   CTP + H+ + 1,2-diisotetradecanoyl-sn-glycerol 3-phosphate (12-methyl-tridecanoyl, iso-C14) => CDP-1,2-diisotetradecanoylglycerol (12-methyl-tridecanoyl, iso-C14) + Diphosphate  (cytosol)
   Genes: g.32388.CDS.1992

101. isotetradecanoyl-CDPdiacylglycerolsn-glycerol-3-phosphate 3-phosphatidyltransferase (PGSAI14)
   CDP-1,2-diisotetradecanoylglycerol (12-methyl-tridecanoyl, iso-C14) + Glycerol 3-phosphate => CMP + H+ + Phosphatidylglycerophosphate (12-methyltridecanoyl, iso-C14)  (cytosol)
   Genes: g.32388.CDS.1923

102. isotetradecanoyl-CDPdiacylglycerol-serine O-phosphatidyltransferase (PSSAI14)
   CDP-1,2-diisotetradecanoylglycerol (12-methyl-tridecanoyl, iso-C14) + L-serine => CMP + H+ + Phosphatidylserine (12-methyl-tridecanoyl, iso-C14)  (cytosol)
   Genes: g.32388.CDS.3163

103. isotetradecanoyl-phosphatidylserine decarboxylase (PSDI14)
   H+ + Phosphatidylserine (12-methyl-tridecanoyl, iso-C14) => CO2 + Phosphatidylethanolamine (12-methyl-tridecanoyl, iso-C14)  (cytosol)
   Genes: g.32388.CDS.689 or g.32388.CDS.3266

104. isopentadecanoyl-glycerol-3-phosphate O-acyltransferase (G3PATI15)
   Glycerol 3-phosphate + H+ + fa3coa,Iso-C15:0 CoA Isopentadecanoyl-CoA => 1-isopentadecanoyl-sn-glycerol 3-phosphate (13-methyl-tetradecanoyl, iso-C15) + CoA  (cytosol)
   Genes: g.32388.CDS.37 and g.32388.CDS.634

105. isopentadecanoyl-1-acylglycerol-3-phosphate O-acyltransferase (ACOAAGPATI15)
   1-isopentadecanoyl-sn-glycerol 3-phosphate (13-methyl-tetradecanoyl, iso-C15) + fa3coa,Iso-C15:0 CoA Isopentadecanoyl-CoA => CoA + H+ + 1,2-diisopentadecanoyl-sn-glycerol 3-phosphate (13-methyl-tetradecanoyl, iso-C15)  (cytosol)
   Genes: g.32388.CDS.2120 or g.32388.CDS.2666 or g.32388.CDS.3164 or g.32388.CDS.1889

106. isopentadecanoyl-phosphatidate cytidylyltransferase (DASYNI15)
   CTP + H+ + 1,2-diisopentadecanoyl-sn-glycerol 3-phosphate (13-methyl-tetradecanoyl, iso-C15) => CDP-1,2-diisopentadecanoylglycerol (13-methyl-tetradecanoyl, iso-C15) + Diphosphate  (cytosol)
   Genes: g.32388.CDS.1992

107. isopentadecanoyl-CDPdiacylglycerolsn-glycerol-3-phosphate 3-phosphatidyltransferase (PGSAI15)
   CDP-1,2-diisopentadecanoylglycerol (13-methyl-tetradecanoyl, iso-C15) + Glycerol 3-phosphate => CMP + H+ + Phosphatidylglycerophosphate (13-methyltetradecanoyl, iso-C15)  (cytosol)
   Genes: g.32388.CDS.1923

108. isopentadecanoyl-CDPdiacylglycerol-serine O-phosphatidyltransferase (PSSAI15)
   CDP-1,2-diisopentadecanoylglycerol (13-methyl-tetradecanoyl, iso-C15) + L-serine => CMP + H+ + Phosphatidylserine (13-methyl-tetradecanoyl, iso-C15)  (cytosol)
   Genes: g.32388.CDS.3163

109. isopentadecanoyl-phosphatidylserine decarboxylase (PSDI15)
   H+ + Phosphatidylserine (13-methyl-tetradecanoyl, iso-C15) => CO2 + Phosphatidylethanolamine (13-methyl-tetradecanoyl, iso-C15)  (cytosol)
   Genes: g.32388.CDS.689 or g.32388.CDS.3266

110. isohexadecanoyl-glycerol-3-phosphate O-acyltransferase (G3PATI16)
   Glycerol 3-phosphate + H+ + fa6coa,Iso-C16:0 CoA Isohexadecanoyl-CoA => 1-isohexadecanoyl-sn-glycerol 3-phosphate (14-methyl-pentadecanoyl, iso-C16) + CoA  (cytosol)
   Genes: g.32388.CDS.37 and g.32388.CDS.634

111. isohexadecanoyl-1-acylglycerol-3-phosphate O-acyltransferase (ACOAAGPATI16)
   1-isohexadecanoyl-sn-glycerol 3-phosphate (14-methyl-pentadecanoyl, iso-C16) + fa6coa,Iso-C16:0 CoA Isohexadecanoyl-CoA => CoA + H+ + 1,2-diisohexadecanoyl-sn-glycerol 3-phosphate (14-methyl-pentadecanoyl, iso-C16)  (cytosol)
   Genes: g.32388.CDS.2120 or g.32388.CDS.2666 or g.32388.CDS.3164 or g.32388.CDS.1889

112. isohexadecanoyl-phosphatidate cytidylyltransferase (DASYNI16)
   CTP + H+ + 1,2-diisohexadecanoyl-sn-glycerol 3-phosphate (14-methyl-pentadecanoyl, iso-C16) => CDP-1,2-diisohexadecanoylglycerol (14-methyl-pentadecanoyl, iso-C16) + Diphosphate  (cytosol)
   Genes: g.32388.CDS.1992

113. isohexadecanoyl-CDPdiacylglycerolsn-glycerol-3-phosphate 3-phosphatidyltransferase (PGSAI16)
   CDP-1,2-diisohexadecanoylglycerol (14-methyl-pentadecanoyl, iso-C16) + Glycerol 3-phosphate => CMP + H+ + Phosphatidylglycerophosphate (14-methylpentadecanoyl, iso-C16)  (cytosol)
   Genes: g.32388.CDS.1923

114. isohexadecanoyl-CDPdiacylglycerol-serine O-phosphatidyltransferase (PSSAI16)
   CDP-1,2-diisohexadecanoylglycerol (14-methyl-pentadecanoyl, iso-C16) + L-serine => CMP + H+ + Phosphatidylserine (14-methyl-pentadecanoyl, iso-C16)  (cytosol)
   Genes: g.32388.CDS.3163

115. isohexadecanoyl-phosphatidylserine decarboxylase (PSDI16)
   H+ + Phosphatidylserine (14-methyl-pentadecanoyl, iso-C16) => CO2 + Phosphatidylethanolamine (14-methyl-pentadecanoyl, iso-C16)  (cytosol)
   Genes: g.32388.CDS.3266 or g.32388.CDS.689

116. isoheptadecanoyl-glycerol-3-phosphate O-acyltransferase (G3PATI17)
   Glycerol 3-phosphate + fa11coa, Iso-C17:0 CoA Isoheptadecanoyl-CoA => 1-isoheptadecanoyl-sn-glycerol 3-phosphate (15-methyl-hexadecanoyl, iso-C17) + CoA  (cytosol)
   Genes: g.32388.CDS.634 and g.32388.CDS.37

117. isoheptadecanoyl-1-acylglycerol-3-phosphate O-acyltransferase (ACOAAGPATI17)
   1-isoheptadecanoyl-sn-glycerol 3-phosphate (15-methyl-hexadecanoyl, iso-C17) + fa11coa, Iso-C17:0 CoA Isoheptadecanoyl-CoA => CoA + 1,2-diisoheptadecanoyl-sn-glycerol 3-phosphate (15-methyl-hexadecanoyl, iso-C17)  (cytosol)
   Genes: g.32388.CDS.1889 or g.32388.CDS.2120 or g.32388.CDS.3164 or g.32388.CDS.2666

118. isoheptadecanoyl-phosphatidate cytidylyltransferase (DASYNI17)
   CTP + H+ + 1,2-diisoheptadecanoyl-sn-glycerol 3-phosphate (15-methyl-hexadecanoyl, iso-C17) => CDP-1,2-diisoheptadecanoylglycerol (15-methyl-hexadecanoyl, iso-C17) + Diphosphate  (cytosol)
   Genes: g.32388.CDS.1992

119. isoheptadecanoyl-CDPdiacylglycerolsn-glycerol-3-phosphate 3-phosphatidyltransferase (PGSAI17)
   CDP-1,2-diisoheptadecanoylglycerol (15-methyl-hexadecanoyl, iso-C17) + Glycerol 3-phosphate => CMP + H+ + Phosphatidylglycerophosphate (15-methyl-hexadecanoyl, iso-C17)  (cytosol)
   Genes: g.32388.CDS.1923

120. isoheptadecanoyl-Phosphatidylglycerophosphate phosphohydrolase (PGPPI17)
   H2O + Phosphatidylglycerophosphate (15-methyl-hexadecanoyl, iso-C17) => Phosphatidylglycerol (15-methyl-hexadecanoyl, iso-C17) + phosphate  (cytosol)
   Genes: unknown gene

121. isoheptadecanoyl-CDPdiacylglycerol-serine O-phosphatidyltransferase (PSSAI17)
   CDP-1,2-diisoheptadecanoylglycerol (15-methyl-hexadecanoyl, iso-C17) + L-serine => CMP + H+ + Phosphatidylserine (15-methyl-hexadecanoyl, iso-C17)  (cytosol)
   Genes: g.32388.CDS.3163

122. isoheptadecanoyl-phosphatidylserine decarboxylase (PSDI17)
   H+ + Phosphatidylserine (15-methyl-hexadecanoyl, iso-C17) => CO2 + Phosphatidylethanolamine (15-methyl-hexadecanoyl, iso-C17)  (cytosol)
   Genes: g.32388.CDS.3266 or g.32388.CDS.689

123. isoheptadecanoyl-phosphatidic acid phosphatase (PAI17P)
   H2O + 1,2-diisoheptadecanoyl-sn-glycerol 3-phosphate (15-methyl-hexadecanoyl, iso-C17) => 1,2-Diisoheptadecanoyl-sn-glycerol + phosphate  (cytosol)

124. isoheptadecanoyl-Diacylglycerol kinase (IHDGK)
   1,2-Diisoheptadecanoyl-sn-glycerol + ATP => ADP + H+ + 1,2-diisoheptadecanoyl-sn-glycerol 3-phosphate (15-methyl-hexadecanoyl, iso-C17)  (cytosol)
   Genes: g.32388.CDS.2741

125. Glycerol-3-Phosphate Dehydrogenase (NAD) (G3PD1), EC 1.1.1.8, 1.1.1.94
   Glycerol 3-phosphate + NAD+ <=> Dihydroxyacetone phosphate + H+ + NADH  (cytosol)
   Genes: g.32388.CDS.4132 or g.32388.CDS.4132

126. Alkaline Phosphatase (ALKP), EC 3.1.3, 3.1.3.1, 3.1.3.2
   Dihydroxyacetone phosphate + H2O => glycerone + phosphate  (cytosol)
   Genes: g.32388.CDS.5781

127. glycerol-3-phosphate dehydrogenase (NADP) (G3PD2), EC 1.1.1.94
   Glycerol 3-phosphate + NADP+ <=> Dihydroxyacetone phosphate + H+ + NADPH  (cytosol)
   Genes: g.32388.CDS.4132 or g.32388.CDS.4132

128. glycerol-3-phosphate dehydrogenase (ubiquinone-8) (G3PD5)
   Glycerol 3-phosphate + Ubiquinone-8 => Dihydroxyacetone phosphate + Ubiquinol-8  (cytosol)
   Genes: g.32388.CDS.4870

129. glycerol-3-phosphate dehydrogenase (menaquinone-8) (G3PD6)
   Glycerol 3-phosphate + Menaquinone 8 => Dihydroxyacetone phosphate + Menaquinol 8  (cytosol)
   Genes: g.32388.CDS.4870

130. glycerol-3-phosphate dehydrogenase (demethylmenaquinone-8) (G3PD7), EC 1.1.99.5
   2-Demethylmenaquinone 8 + Glycerol 3-phosphate => 2-Demethylmenaquinol 8 + Dihydroxyacetone phosphate  (cytosol)
   Genes: g.32388.CDS.4870

131. glycerol 3 phosphate dehydrogenase FAD irreversible (G3PD8i)
   FAD + Glycerol 3-phosphate => Dihydroxyacetone phosphate + FADH2  (cytosol)
   Genes: g.32388.CDS.4870

132. Phosphatidylserine syntase (n-C18:0) (PSSA180), EC 2.7.8.8
   CDP-1,2-dioctadecanoylglycerol + L-serine => CMP + H+ + phosphatidylserine (dioctadecanoyl, n-C18:0)  (cytosol)
   Genes: g.32388.CDS.3163

133. Phosphatidylserine decarboxylase (n-C18:0) (PSD180), EC 4.1.1.65
   H+ + phosphatidylserine (dioctadecanoyl, n-C18:0) => CO2 + phosphatidylethanolamine (dioctadecanoyl, n-C18:0)  (cytosol)
   Genes: g.32388.CDS.3266 or g.32388.CDS.689

134. diacylglycerol kinase (n-C12:0) (DAGK120)
   1,2-Diacyl-sn-glycerol (didodecanoyl, n-C12:0) + ATP => ADP + H+ + 1,2-didodecanoyl-sn-glycerol 3-phosphate  (cytosol)
   Genes: g.32388.CDS.2741

135. diacylglycerol kinase (n-C14:0) (DAGK140)
   1,2-Diacyl-sn-glycerol (ditetradecanoyl, n-C14:0) + ATP => ADP + H+ + 1,2-ditetradecanoyl-sn-glycerol 3-phosphate  (cytosol)
   Genes: g.32388.CDS.2741

136. diacylglycerol kinase (n-C14:1) (DAGK141)
   1,2-Diacyl-sn-glycerol (ditetradec-7-enoyl, n-C14:1) + ATP => ADP + H+ + 1,2-ditetradec-7-enoyl-sn-glycerol 3-phosphate  (cytosol)
   Genes: g.32388.CDS.2741

137. diacylglycerol kinase (n-C16:0) (DAGK160), EC 2.7.1.107
   1,2-Diacyl-sn-glycerol (dihexadecanoyl, n-C16:0) + ATP => ADP + H+ + 1,2-dihexadecanoyl-sn-glycerol 3-phosphate  (cytosol)
   Genes: g.32388.CDS.2741

138. diacylglycerol kinase (n-C16:1) (DAGK161)
   1,2-Diacyl-sn-glycerol (dihexadec-9-enoyl, n-C16:1) + ATP => ADP + H+ + 1,2-dihexadec-9-enoyl-sn-glycerol 3-phosphate  (cytosol)
   Genes: g.32388.CDS.2741

139. diacylglycerol kinase (n-C18:1) (DAGK181)
   1,2-Diacyl-sn-glycerol (dioctadec-11-enoyl, n-C18:1) + ATP => ADP + H+ + 1,2-dioctadec-11-enoyl-sn-glycerol 3-phosphate  (cytosol)
   Genes: g.32388.CDS.2741

140. Glycerophosphodiester Phosphodiesterase (Glycerophosphocholine) (GPDDA1), EC 3.1.4.2, 3.1.4.46
   sn-Glycero-3-phosphocholine + H2O => Choline + Glycerol 3-phosphate + H+  (cytosol)
   Genes: g.32388.CDS.4216 or g.32388.CDS.2814

141. anteisopentadecanoyl-Diacylglycerol kinase (IAPDGK)
   1,2-Dianteisopentadecanoyl-sn-glycerol + ATP => ADP + H+ + 1,2-dianteisopentadecanoyl-sn-glycerol 3-phosphate (12-methyl-tetradecanoyl, anteiso-C15)  (cytosol)
   Genes: g.32388.CDS.2741

142. isohexadecanoyl-Diacylglycerol kinase (IHXDGK)
   1,2-Diisohexadecanoyl-sn-glycerol + ATP => ADP + H+ + 1,2-diisohexadecanoyl-sn-glycerol 3-phosphate (14-methyl-pentadecanoyl, iso-C16)  (cytosol)
   Genes: g.32388.CDS.2741

143. isopentadecanoyl-Diacylglycerol kinase (IPDGK)
   1,2-Diisopentadecanoyl-sn-glycerol + ATP => ADP + H+ + 1,2-diisopentadecanoyl-sn-glycerol 3-phosphate (13-methyl-tetradecanoyl, iso-C15)  (cytosol)
   Genes: g.32388.CDS.2741

144. isotetradecanoyl-Diacylglycerol kinase (ITDGK)
   1,2-Diisotetradecanoyl-sn-glycerol + ATP => ADP + H+ + 1,2-diisotetradecanoyl-sn-glycerol 3-phosphate (12-methyl-tridecanoyl, iso-C14)  (cytosol)
   Genes: g.32388.CDS.2741

145. Lysophospholipase L1 (2-acylglycerophosphoethanolamine, n-C12:0) (LPLIPAL1E120)
   1-Acyl-sn-glycero-3-phosphoethanolamine (n-C12:0) + H2O => laurate + sn-Glycero-3-phosphoethanolamine + H+  (cytosol)
   Genes: g.32388.CDS.3521

146. Glycerophosphodiester phosphodiesterase (Glycerophosphoethanolamine) (GPDDA2), EC 3.1.4.2, 3.1.4.46
   sn-Glycero-3-phosphoethanolamine + H2O => Ethanolamine + Glycerol 3-phosphate + H+  (cytosol)
   Genes: g.32388.CDS.2814 or g.32388.CDS.4216

147. Lysophospholipase L1 (2-acylglycerophosphoethanolamine, n-C14:0) (LPLIPAL1E140)
   1-Acyl-sn-glycero-3-phosphoethanolamine (n-C14:0) + H2O => sn-Glycero-3-phosphoethanolamine + H+ + tetradecanoate (n-C14:0)  (cytosol)
   Genes: g.32388.CDS.3521

148. Lysophospholipase L1 (2-acylglycerophosphoethanolamine, n-C14:1) (LPLIPAL1E141)
   1-Acyl-sn-glycero-3-phosphoethanolamine (n-C14:1) + H2O => sn-Glycero-3-phosphoethanolamine + H+ + tetradecenoate (n-C14:1)  (cytosol)
   Genes: g.32388.CDS.3521

149. Lysophospholipase L1 (2-acylglycerophosphoethanolamine, n-C16:0) (LPLIPAL1E160)
   1-Acyl-sn-glycero-3-phosphoethanolamine (n-C16:0) + H2O => sn-Glycero-3-phosphoethanolamine + H+ + Hexadecanoate (n-C16:0)  (cytosol)
   Genes: g.32388.CDS.3521

150. Lysophospholipase L1 (2-acylglycerophosphoethanolamine, n-C16:1) (LPLIPAL1E161)
   1-Acyl-sn-glycero-3-phosphoethanolamine (n-C16:1) + H2O => sn-Glycero-3-phosphoethanolamine + H+ + Hexadecenoate (n-C16:1)  (cytosol)
   Genes: g.32388.CDS.3521

151. Lysophospholipase L1 (2-acylglycerophosphoethanolamine, n-C18:0) (LPLIPAL1E180)
   1-Acyl-sn-glycero-3-phosphoethanolamine (n-C18:0) + H2O => sn-Glycero-3-phosphoethanolamine + H+ + octadecanoate (n-C18:0)  (cytosol)
   Genes: g.32388.CDS.3521

152. Lysophospholipase L1 (2-acylglycerophosphoethanolamine, n-C18:1) (LPLIPAL1E181)
   1-Acyl-sn-glycero-3-phosphoethanolamine (n-C18:1) + H2O => sn-Glycero-3-phosphoethanolamine + H+ + octadecenoate (n-C18:1)  (cytosol)
   Genes: g.32388.CDS.3521

153. Lysophospholipase L1 (2-acylglycerophosphoglycerol, n-C12:0) (LPLIPAL1G120)
   1-Acyl-sn-glycero-3-phosphoglycerol (n-C12:0) + H2O => laurate + Glycerophosphoglycerol + H+  (cytosol)
   Genes: g.32388.CDS.3521

154. Glycerophosphodiester phosphodiesterase (Glycerophosphoglycerol) (GPDDA4), EC 3.1.4.46
   Glycerophosphoglycerol + H2O => Glycerol 3-phosphate + Glycerol + H+  (cytosol)
   Genes: g.32388.CDS.2814 or g.32388.CDS.4216

155. Lysophospholipase L1 (2-acylglycerophosphoglycerol, n-C14:0) (LPLIPAL1G140)
   1-Acyl-sn-glycero-3-phosphoglycerol (n-C14:0) + H2O => Glycerophosphoglycerol + H+ + tetradecanoate (n-C14:0)  (cytosol)
   Genes: g.32388.CDS.3521

156. Lysophospholipase L1 (2-acylglycerophosphoglycerol, n-C14:1) (LPLIPAL1G141)
   1-Acyl-sn-glycero-3-phosphoglycerol (n-C14:1) + H2O => Glycerophosphoglycerol + H+ + tetradecenoate (n-C14:1)  (cytosol)
   Genes: g.32388.CDS.3521

157. Lysophospholipase L1 (2-acylglycerophosphoglycerol, n-C16:0) (LPLIPAL1G160)
   1-Acyl-sn-glycero-3-phosphoglycerol (n-C16:0) + H2O => Glycerophosphoglycerol + H+ + Hexadecanoate (n-C16:0)  (cytosol)
   Genes: g.32388.CDS.3521

158. Lysophospholipase L1 (2-acylglycerophosphoglycerol, n-C16:1) (LPLIPAL1G161)
   1-Acyl-sn-glycero-3-phosphoglycerol (n-C16:1) + H2O => Glycerophosphoglycerol + H+ + Hexadecenoate (n-C16:1)  (cytosol)
   Genes: g.32388.CDS.3521

159. Lysophospholipase L1 (2-acylglycerophosphoglycerol, n-C18:0) (LPLIPAL1G180)
   1-Acyl-sn-glycero-3-phosphoglycerol (n-C18:0) + H2O => Glycerophosphoglycerol + H+ + octadecanoate (n-C18:0)  (cytosol)
   Genes: g.32388.CDS.3521

160. Lysophospholipase L1 (2-acylglycerophosphoglycerol, n-C18:1) (LPLIPAL1G181)
   1-Acyl-sn-glycero-3-phosphoglycerol (n-C18:1) + H2O => Glycerophosphoglycerol + H+ + octadecenoate (n-C18:1)  (cytosol)
   Genes: g.32388.CDS.3521

161. Lysophospholipase L2 (2-acylglycerophosphotidate, n-C12:0) (LPLIPAL2A120), EC 3.1.1.5
   2-dodecanoyl-sn-glycerol 3-phosphate + H2O => laurate + Glycerol 3-phosphate + 2 H+  (cytosol)
   Genes: g.32388.CDS.3521

162. Lysophospholipase L2 (2-acylglycerophosphotidate, n-C14:0) (LPLIPAL2A140), EC 3.1.1.5
   2-tetradecanoyl-sn-glycerol 3-phosphate + H2O => Glycerol 3-phosphate + 2 H+ + tetradecanoate (n-C14:0)  (cytosol)
   Genes: g.32388.CDS.3521

163. Lysophospholipase L2 (2-acylglycerophosphotidate, n-C14:1) (LPLIPAL2A141), EC 3.1.1.5
   2-tetradec-7-enoyl-sn-glycerol 3-phosphate + H2O => Glycerol 3-phosphate + 2 H+ + tetradecenoate (n-C14:1)  (cytosol)
   Genes: g.32388.CDS.3521

164. Lysophospholipase L2 (2-acylglycerophosphotidate, n-C16:0) (LPLIPAL2A160), EC 3.1.1.5
   2-hexadecanoyl-sn-glycerol 3-phosphate + H2O => Glycerol 3-phosphate + 2 H+ + Hexadecanoate (n-C16:0)  (cytosol)
   Genes: g.32388.CDS.3521

165. Lysophospholipase L2 (2-acylglycerophosphotidate, n-C16:1) (LPLIPAL2A161)
   2-hexadec-9-enoyl-sn-glycerol 3-phosphate + H2O => Glycerol 3-phosphate + 2 H+ + Hexadecenoate (n-C16:1)  (cytosol)
   Genes: g.32388.CDS.3521

166. Lysophospholipase L2 (2-acylglycerophosphotidate, n-C18:0) (LPLIPAL2A180), EC 3.1.1.5
   2-octadecanoyl-sn-glycerol 3-phosphate + H2O => Glycerol 3-phosphate + 2 H+ + octadecanoate (n-C18:0)  (cytosol)
   Genes: g.32388.CDS.3521

167. Lysophospholipase L2 (2-acylglycerophosphotidate, n-C18:1) (LPLIPAL2A181)
   2-octadec-11-enoyl-sn-glycerol 3-phosphate + H2O => Glycerol 3-phosphate + 2 H+ + octadecenoate (n-C18:1)  (cytosol)
   Genes: g.32388.CDS.3521

168. Lysophospholipase L2 (2-acylglycerophosphoethanolamine, n-C12:0) (LPLIPAL2E120)
   2-Acyl-sn-glycero-3-phosphoethanolamine (n-C12:0) + H2O => laurate + sn-Glycero-3-phosphoethanolamine + H+  (cytosol)
   Genes: g.32388.CDS.3521

169. Lysophospholipase L2 (2-acylglycerophosphoethanolamine, n-C14:0) (LPLIPAL2E140)
   2-Acyl-sn-glycero-3-phosphoethanolamine (n-C14:0) + H2O => sn-Glycero-3-phosphoethanolamine + H+ + tetradecanoate (n-C14:0)  (cytosol)
   Genes: g.32388.CDS.3521

170. Lysophospholipase L2 (2-acylglycerophosphoethanolamine, n-C14:1) (LPLIPAL2E141)
   2-Acyl-sn-glycero-3-phosphoethanolamine (n-C14:1) + H2O => sn-Glycero-3-phosphoethanolamine + H+ + tetradecenoate (n-C14:1)  (cytosol)
   Genes: g.32388.CDS.3521

171. Lysophospholipase L2 (2-acylglycerophosphoethanolamine, n-C16:0) (LPLIPAL2E160), EC 3.1.1.5
   2-Acyl-sn-glycero-3-phosphoethanolamine (n-C16:0) + H2O => sn-Glycero-3-phosphoethanolamine + H+ + Hexadecanoate (n-C16:0)  (cytosol)
   Genes: g.32388.CDS.3521

172. Lysophospholipase L2 (2-acylglycerophosphoethanolamine, n-C16:1) (LPLIPAL2E161)
   2-Acyl-sn-glycero-3-phosphoethanolamine (n-C16:1) + H2O => sn-Glycero-3-phosphoethanolamine + H+ + Hexadecenoate (n-C16:1)  (cytosol)
   Genes: g.32388.CDS.3521

173. Lysophospholipase L2 (2-acylglycerophosphoethanolamine, n-C18:0) (LPLIPAL2E180), EC 3.1.1.5
   2-Acyl-sn-glycero-3-phosphoethanolamine (n-C18:0) + H2O => sn-Glycero-3-phosphoethanolamine + H+ + octadecanoate (n-C18:0)  (cytosol)
   Genes: g.32388.CDS.3521

174. Lysophospholipase L2 (2-acylglycerophosphoethanolamine, n-C18:1) (LPLIPAL2E181)
   2-Acyl-sn-glycero-3-phosphoethanolamine (n-C18:1) + H2O => sn-Glycero-3-phosphoethanolamine + H+ + octadecenoate (n-C18:1)  (cytosol)
   Genes: g.32388.CDS.3521

175. Lysophospholipase L2 (2-acylglycerophosphoglycerol, n-C12:0) (LPLIPAL2G120)
   2-Acyl-sn-glycero-3-phosphoglycerol (n-C12:0) + H2O => laurate + Glycerophosphoglycerol + H+  (cytosol)
   Genes: g.32388.CDS.3521

176. Lysophospholipase L2 (2-acylglycerophosphoglycerol, n-C14:0) (LPLIPAL2G140)
   2-Acyl-sn-glycero-3-phosphoglycerol (n-C14:0) + H2O => Glycerophosphoglycerol + H+ + tetradecanoate (n-C14:0)  (cytosol)
   Genes: g.32388.CDS.3521

177. Lysophospholipase L2 (2-acylglycerophosphoglycerol, n-C14:1) (LPLIPAL2G141)
   2-Acyl-sn-glycero-3-phosphoglycerol (n-C14:1) + H2O => Glycerophosphoglycerol + H+ + tetradecenoate (n-C14:1)  (cytosol)
   Genes: g.32388.CDS.3521

178. Lysophospholipase L2 (2-acylglycerophosphoglycerol, n-C16:0) (LPLIPAL2G160)
   2-Acyl-sn-glycero-3-phosphoglycerol (n-C16:0) + H2O => Glycerophosphoglycerol + H+ + Hexadecanoate (n-C16:0)  (cytosol)
   Genes: g.32388.CDS.3521

179. Lysophospholipase L2 (2-acylglycerophosphoglycerol, n-C16:1) (LPLIPAL2G161)
   2-Acyl-sn-glycero-3-phosphoglycerol (n-C16:1) + H2O => Glycerophosphoglycerol + H+ + Hexadecenoate (n-C16:1)  (cytosol)
   Genes: g.32388.CDS.3521

180. Lysophospholipase L2 (2-acylglycerophosphoglycerol, n-C18:0) (LPLIPAL2G180)
   2-Acyl-sn-glycero-3-phosphoglycerol (n-C18:0) + H2O => Glycerophosphoglycerol + H+ + octadecanoate (n-C18:0)  (cytosol)
   Genes: g.32388.CDS.3521

181. Lysophospholipase L2 (2-acylglycerophosphoglycerol, n-C18:1) (LPLIPAL2G181)
   2-Acyl-sn-glycero-3-phosphoglycerol (n-C18:1) + H2O => Glycerophosphoglycerol + H+ + octadecenoate (n-C18:1)  (cytosol)
   Genes: g.32388.CDS.3521

182. Phosphoethanolamine Cytidyltransferase (PETHCT), EC 2.7.7.14
   CTP + O-phosphonatoethanaminium(1-) + H+ => CDP-ethanolamine(1-) + Diphosphate  (cytosol)
   Genes: g.32388.CDS.1355